One subsystem of Aphid Buchnera Hamiltonella multi-compartment model (na423/Aphid_symbiosis), a genome-scale metabolic model of an organism or community that the file does not name: 6 reactions and 8 genes.

1. APBCBUC_M1PD, EC 1.1.1.17
   D-Mannitol 1-phosphate + Nicotinamide adenine dinucleotide <=> D-Fructose 6-phosphate + H+ + Nicotinamide adenine dinucleotide - reduced  (buchnera)
   Genes: BU571

2. APBCBUC_FBA2, EC 4.1.2.13
   D-Fructose 1-phosphate => Dihydroxyacetone phosphate + D-Glyceraldehyde  (buchnera)
   Genes: BU451

3. HAMIHAM_FRUK, EC 2.7.1.56
   ATP + D-Fructose 1-phosphate => ADP + D-Fructose 1,6-bisphosphate + H+  (hamiltonella)
   Genes: PROKKA_00255

4. HAMIHAM_FBA2, EC 4.1.2.13
   D-Fructose 1-phosphate <=> Dihydroxyacetone phosphate + D-Glyceraldehyde  (hamiltonella)
   Genes: PROKKA_00894

5. HAMIHAM_XYLI2, EC 5.3.1.5
   D-Glucose <=> D-Fructose  (hamiltonella)
   Genes: PROKKA_00377 or PROKKA_01579

6. HAMIHAM_MAN1PT2, EC 2.7.7.22
   GDP + H+ + D-Mannose 1-phosphate => GDP-D-mannose + Phosphate  (hamiltonella)
   Genes: PROKKA_00385 or PROKKA_00384

Subsystem: Fructose and mannose metabolism